Folate metabolism in Escherichia coli FRIK2001
Subsystem of AGORA2 Escherichia coli FRIK2001, a genome-scale metabolic model of Escherichia coli FRIK2001, version 2.01. It holds 29 reactions and 32 genes.

1. 4-amino-4-deoxychorismate synthase, EC 2.6.1.85
   chorismate + L-glutamine => 4-amino-4-deoxychorismate + L-glutamate  (cytosol)
   Genes: 1005479.3.2934_22.peg or 1005479.3.4669_21.peg

2. 4-aminobenzoate synthase, EC 4.1.3.38
   4-amino-4-deoxychorismate => 4-Aminobenzoate + H+ + Pyruvate  (cytosol)
   Genes: 1005479.3.1967.peg

3. dihydropteroate synthase, EC 2.5.1.15
   2-Amino-4-hydroxy-6-hydroxymethyl-7,8-dihydropteridine + 4-Aminobenzoate => Dihydropteroate + H2O  (cytosol)
   Genes: (WP_000764731.1 or BD69_RS23630) or WP_000445231.1

4. dihydrofolate synthase, EC 6.3.2.12
   ATP + Dihydropteroate + L-glutamate => ADP + 7,8-Dihydrofolate + H+ + phosphate  (cytosol)
   Genes: 1005479.3.3608_11_19.peg

5. dihydrofolate reductase, EC 1.5.1.3
   7,8-Dihydrofolate + NADP+ <=> Folate + NADPH  (cytosol)
   Genes: BD69_RS14415 or (BD69_RS02630 or WP_000624372.1)

6. Dihydrofolate Reductase, EC 1.5.1.3
   7,8-Dihydrofolate + H+ + NADPH <=> NADP+ + 5,6,7,8-Tetrahydrofolate  (cytosol)
   Genes: 1005479.3.517_12.peg

7. 5-Formyltetrahydrofolate:L-glutamate N-formiminotransferase
   5-formyltetrahydrofolate(2-) + L-glutamate <=> H+ + N-Formyl-L-glutamate + 5,6,7,8-Tetrahydrofolate  (cytosol)
   Genes: WP_000004459.1 or BD69_RS24140

8. TetrahydrofolateL-glutamate gamma-ligase (ADP-forming), EC 6.3.2.17
   ATP + L-glutamate + 5,6,7,8-Tetrahydrofolate => ADP + H+ + phosphate + Tetrahydrofolyl-[Glu](2)  (cytosol)
   Genes: 1005479.3.3608_11_19.peg

9. Glutamate formiminotransferase (EC 2.1.2.5) @ Glutamate formyltransferase
   5-Formiminotetrahydrofolate + L-glutamate <=> N-Formimidoyl-L-glutamate + H+ + 5,6,7,8-Tetrahydrofolate  (cytosol)
   Genes: WP_000004459.1 or BD69_RS24140

10. Glycine Cleavage System, EC 2.1.2.10
   Glycine + NAD+ + 5,6,7,8-Tetrahydrofolate => CO2 + 5,10-Methylenetetrahydrofolate + NADH + Ammonium  (cytosol)
   Genes: WP_001028610.1 or BD69_RS20065

11. methylenetetrahydrofolate reductase NADPH2, EC 1.5.1.20
   5-Methyltetrahydrofolate + NADP+ <=> 2 H+ + 5,10-Methylenetetrahydrofolate + NADPH  (cytosol)
   Genes: BD69_RS27975 or WP_001008791.1

12. Methylenetetrahydrofolate Dehydrogenase (NADP), EC 1.5.1.5
   5,10-Methylenetetrahydrofolate + NADP+ <=> 5,10-Methenyltetrahydrofolate + NADPH  (cytosol)
   Genes: BD69_RS05590 and BD69_RS05590

13. aminomethyltransferase
   5-formyltetrahydrofolate(2-) + H+ <=> H2O + 5,10-Methenyltetrahydrofolate  (cytosol)
   Genes: BD69_RS20065 or WP_001028610.1

14. Methenyltetrahydrofolate Cyclohydrolase, EC 3.5.4.9
   H2O + 5,10-Methenyltetrahydrofolate <=> 10-Formyltetrahydrofolate + H+  (cytosol)
   Genes: BD69_RS05590 and BD69_RS05590

15. Folylpolyglutamate Synthetase (10Fthf), EC 6.3.2.17
   10-Formyltetrahydrofolate + ATP + 4 L-glutamate => 10-formyltetrahydrofolate-[Glu](5) + ADP + 3 H2O + H+ + phosphate  (cytosol)
   Genes: BD69_RS19155 and BD69_RS19155

16. formyltetrahydrofolate deformylase, EC 3.5.1.10
   10-Formyltetrahydrofolate + H2O => Formate + H+ + 5,6,7,8-Tetrahydrofolate  (cytosol)
   Genes: BD69_RS11745 or WP_000555853.1

17. rxn03005
   N2-Formyl-N1-(5-phospho-D-ribosyl)glycinamide + 2 H+ + 5,6,7,8-Tetrahydrofolate <=> N1-(5-Phospho-D-ribosyl)glycinamide + H2O + 5,10-Methenyltetrahydrofolate  (cytosol)
   Genes: BD69_RS20065 or WP_001028610.1

18. dihydropteroate synthase, EC 2.5.1.15
   2-Amino-4-hydroxy-6-hydroxymethyl-7,8-dihydropteridine diphosphate + 4-Aminobenzoate => Dihydropteroate + Diphosphate  (cytosol)
   Genes: 1005479.3.4510.peg

19. alkaline phosphatase (Dihydroneopterin), EC 3.1.3.1
   7,8-dihydroneopterin 3-triphosphate(4-) + 3 H2O => Dihydroneopterin + 2 H+ + 3 phosphate  (cytosol)
   Genes: WP_001301493.1 or BD69_RS04790

20. dihydroneopterin aldolase, EC 4.1.2.25
   Dihydroneopterin => 2-Amino-4-hydroxy-6-hydroxymethyl-7,8-dihydropteridine + glycolaldehyde  (cytosol)
   Genes: 1005479.3.4386_7.peg

21. 2-amino-4-hydroxy-6-hydroxymethyldihydropteridine diphosphokinase, EC 2.7.6.3
   2-Amino-4-hydroxy-6-hydroxymethyl-7,8-dihydropteridine + ATP => 2-Amino-4-hydroxy-6-hydroxymethyl-7,8-dihydropteridine diphosphate + AMP + H+  (cytosol)
   Genes: 1005479.3.614.peg

22. Meso-diaminopimelate D-dehydrogenase, EC 1.4.1.16
   meso-2,6-Diaminoheptanedioate + H2O + NADP+ <=> H+ + L-2-Amino-6-oxopimelate + NADPH + Ammonium  (cytosol)
   Genes: 1005479.3.4129.peg

23. Dihydroneopterin triphosphate pyrophosphatase, EC 3.6.1.-
   7,8-dihydroneopterin 3-triphosphate(4-) + H2O => Dihydroneopterin monophosphate + H+ + Diphosphate  (cytosol)

24. Dihydroneopterin monophosphate dephosphorylase, EC 3.6.1.-
   Dihydroneopterin monophosphate + H2O => Dihydroneopterin + phosphate  (cytosol)

25. 5-Formethyltetrahydrofolate Cyclo-Ligase, EC 6.3.3.2
   5-formyltetrahydrofolate(2-) + ATP => ADP + 5,10-Methenyltetrahydrofolate + phosphate  (cytosol)
   Genes: BD69_RS22235 or WP_000192748.1

26. GTP 7, 8-8, 9-Dihydrolase, EC 3.5.4.16
   GTP + H2O => Formamidopyrimidine nucleoside triphosphate  (cytosol)
   Genes: BD69_RS18350 or (BD69_RS26465 or WP_001065705.1)

27. Formamidopyrimidine Nucleoside Triphosphate 7, 8-8, 9-Dihydrolase, EC 3.5.4.16
   Formamidopyrimidine nucleoside triphosphate + H2O => 2,5-Diaminopyrimidine nucleoside triphosphate + Formate + H+  (cytosol)
   Genes: BD69_RS18350 or (BD69_RS26465 or WP_001065705.1)

28. GTP 7, 8-8, 9-Dihydrolase, EC 3.5.4.16
   2,5-Diaminopyrimidine nucleoside triphosphate => 2,5-Diamino-6-(5-triphosphoryl-3,4-trihydroxy-2-oxopentyl)- amino-4-oxopyrimidine  (cytosol)
   Genes: BD69_RS18350 or (WP_001065705.1 or BD69_RS26465)

29. 2-Amino-4-Hydroxy-6- (Erythro-1, 2, 3-Trihydroxypropyl) Dihydropteridine Triphosphate 7, 8-8, 9-Dihydrolase, EC 3.5.4.16
   7,8-dihydroneopterin 3-triphosphate(4-) + H2O => 2,5-Diamino-6-(5-triphosphoryl-3,4-trihydroxy-2-oxopentyl)- amino-4-oxopyrimidine  (cytosol)
   Genes: BD69_RS18350 or (WP_001065705.1 or BD69_RS26465)

Genes: WP_000004459.1, BD69_RS24140, 1005479.3.1967.peg, 1005479.3.2934_22.peg, 1005479.3.4669_21.peg, WP_001301493.1, BD69_RS04790, 1005479.3.4129.peg, BD69_RS14415, BD69_RS02630, WP_000624372.1, 1005479.3.517_12.peg, 1005479.3.3608_11_19.peg, 1005479.3.4386_7.peg, WP_000764731.1, BD69_RS23630, WP_000445231.1, 1005479.3.4510.peg, BD69_RS20065, WP_001028610.1, BD69_RS19155, BD69_RS22235, WP_000192748.1, BD69_RS11745, WP_000555853.1, 1005479.3.614.peg, BD69_RS27975, WP_001008791.1, BD69_RS05590, BD69_RS18350, BD69_RS26465, WP_001065705.1